Morganella_morganii_subsp_morganii_KT (opencobra/cobratoolbox): Terpenoid backbone biosynthesis
Organism: Morganella morganii
14 reactions and 9 genes.

- H+ + pyruvate + Glyceraldehyde 3-phosphate -> CO2 + 1-deoxy-D-xylulose 5-phosphate in the cytosol. 1-deoxy-D-xylulose 5-phosphate synthase (EC 2.2.1.7), encoded by 1124991.3.peg.1473.
- H+ + NADPH + 1-deoxy-D-xylulose 5-phosphate <-> NADP+ + 2-C-methyl-D-erythritol 4-phosphate in the cytosol. 1-deoxy-D-xylulose reductoisomerase, reversible, encoded by g.24411.CDS.2019.
- H+ + CTP + 2-C-methyl-D-erythritol 4-phosphate -> Diphosphate + 4-(cytidine 5-diphospho)-2-C-methyl-D-erythritol in the cytosol. 2-C-methyl-D-erythritol 4-phosphate cytidylyltransferase (EC 2.7.7.60), encoded by g.24411.CDS.1694.
- ATP + 4-(cytidine 5-diphospho)-2-C-methyl-D-erythritol -> H+ + ADP + 2-phospho-4-(cytidine 5-diphospho)-2-C-methyl-D-erythritol in the cytosol. 4-(cytidine 5-diphospho)-2-C-methyl-D-erythritol kinase (EC 2.7.1.148), encoded by g.24411.CDS.2370.
- 2-phospho-4-(cytidine 5-diphospho)-2-C-methyl-D-erythritol -> CMP + 2-C-methyl-D-erythritol 2,4-cyclodiphosphate in the cytosol. 2-C-methyl-D-erythritol 2,4-cyclodiphosphate synthase (EC 4.6.1.12), encoded by g.24411.CDS.1805.
- NADH + 2-C-methyl-D-erythritol 2,4-cyclodiphosphate -> H2O + NAD+ + 1-hydroxy-2-methyl-2-(E)-butenyl 4-diphosphate in the cytosol. 2C-methyl-D-erythritol 2,4 cyclodiphosphate dehydratase, encoded by g.24411.CDS.1953.
- H+ + NADH + 1-hydroxy-2-methyl-2-(E)-butenyl 4-diphosphate -> H2O + NAD+ + Dimethylallyl diphosphate in the cytosol. 1-hydroxy-2-methyl-2-(E)-butenyl 4-diphosphate reductase (dmpp) (EC 1.17.1.2), encoded by g.24411.CDS.2091.
- H+ + NADPH + 1-hydroxy-2-methyl-2-(E)-butenyl 4-diphosphate <-> H2O + NADP+ + Dimethylallyl diphosphate in the cytosol. 4-hydroxy-3-methylbut-2-enyl diphosphate reductase (NADP), reversible, encoded by g.24411.CDS.2091.
- H+ + NADH + 1-hydroxy-2-methyl-2-(E)-butenyl 4-diphosphate -> H2O + NAD+ + Isopentenyl diphosphate in the cytosol. 1-hydroxy-2-methyl-2-(E)-butenyl 4-diphosphate reductase (ipdp) (EC 1.17.1.2), encoded by g.24411.CDS.2091.
- Isopentenyl diphosphate + 2-trans,6-trans,10-trans-geranylgeranyl diphosphate(3-) -> Diphosphate + all-trans-Pentaprenyl diphosphate in the cytosol. geranylgeranyltranstransferase (EC 2.5.1.81), encoded by g.24411.CDS.654 or g.24411.CDS.1913.
- Isopentenyl diphosphate + all-trans-Pentaprenyl diphosphate -> Diphosphate + all-trans-Hexaprenyl diphosphate in the cytosol. trans-pentaprenyltranstransferase (EC 2.5.1.-), encoded by g.24411.CDS.654 or g.24411.CDS.1913.
- Isopentenyl diphosphate + all-trans-Hexaprenyl diphosphate -> Diphosphate + all-trans-Heptaprenyl diphosphate in the cytosol. trans-hexaprenyltranstransferase (EC 2.5.1.-), encoded by g.24411.CDS.1913 or g.24411.CDS.654.
- Isopentenyl diphosphate + all-trans-Heptaprenyl diphosphate -> Diphosphate + all-trans-Octaprenyl diphosphate in the cytosol. all-trans-Heptaprenyltransferase, encoded by g.24411.CDS.654 or g.24411.CDS.1913.
- H+ + NADPH + 1-hydroxy-2-methyl-2-(E)-butenyl 4-diphosphate -> H2O + NADP+ + Isopentenyl diphosphate in the cytosol. isopentenyl-diphosphateNAD(P)+ oxidoreductase, encoded by g.24411.CDS.2091.